One subsystem of Path2Models BMID000000140871, a genome-scale metabolic model of Archaeoglobus fulgidus (strain ATCC 49558 / VC-16 / DSM 4304 / JCM 9628 / NBRC 100126): 8 reactions and 9 genes.
The model assigns no subsystems; reactions are grouped by the KEGG pathway of their KEGG reaction, so a group may be only a fragment of its pathway. Arrows are two-way because the pipeline did not curate directions.

1. 3,4-Dihydroxy-L-phenylalanine carboxy-lyase, EC 4.1.1.25, 4.1.1.28
   H(+) + L-dopa zwitterion <=> CO(2) + dopamine  (intracellular)
   Genes: mfnA [AF2004]

2. L-tyrosine carboxy-lyase (tyramine-forming), EC 4.1.1.25, 4.1.1.28
   H(+) + L-tyrosine zwitterion <=> CO(2) + tyramine  (intracellular)
   Genes: mfnA [AF2004] or MetaCyc_GJBC_2044_MONOMER

3. 4-hydroxyphenylacetate,NADH:oxygen oxidoreductase (3-hydroxylating), EC 1.14.14.9
   H2O + (3,4-dihydroxyphenyl)acetate + NAD(+) <=> H(+) + NADH(2-) + dioxygen + 4-hydroxyphenylacetate  (intracellular)
   Genes: AF_RS04495 [AF0885] or AF_RS05205 [AF1027]

4. 3-Hydroxyphenylacetate,NADH:oxygen oxidoreductase (3-hydroxylating), EC 1.14.14.9
   H2O + (3,4-dihydroxyphenyl)acetate + NAD(+) <=> H(+) + NADH(2-) + 3-hydroxyphenylacetate + dioxygen  (intracellular)
   Genes: AF_RS04495 [AF0885] or AF_RS05205 [AF1027]

5. L-Tyrosine:oxygen oxidoreductase (deaminating), EC 1.4.3.2
   H(+) + H2O + dioxygen + L-tyrosine zwitterion <=> H(+) + NH4(+) + 3-(4-hydroxyphenyl)pyruvate + hydrogen peroxide  (intracellular)
   Genes: hisC [AF2002] or hisC [AF2024] or AF_RS10720 [AF2129] or AF_RS11925 [AF2366]

6. L-tyrosine:2-oxoglutarate aminotransferase, EC 2.6.1.1, 2.6.1.5, 2.6.1.57, 2.6.1.9
   2-oxoglutarate + L-tyrosine zwitterion <=> 3-(4-hydroxyphenyl)pyruvate + L-glutamate  (intracellular)
   Genes: AF_RS10720 [AF2129] or AF_RS11925 [AF2366] or hisC [AF2002] or hisC [AF2024]

7. L-tyrosine:pyruvate aminotransferase, EC 2.6.1.58
   pyruvate + L-tyrosine zwitterion <=> 3-(4-hydroxyphenyl)pyruvate + L-alanine zwitterion  (intracellular)
   Genes: hisC [AF2002] or hisC [AF2024] or AF_RS10720 [AF2129] or AF_RS11925 [AF2366]

8. R03943, EC 2.1.1.-
   H(+) + S-adenosyl-L-homocysteine + Hordenine <=> S-adenosyl-L-methionine + N-methyltyraminium  (intracellular)
   Genes: AF_RS02180 [AF0429] or AF_RS07100 [AF1409]

Subsystem: Tyrosine metabolism